One subsystem of Path2Models BMID000000142428, a genome-scale metabolic model of Acinetobacter baumannii (strain TCDC-AB0715): 4 reactions and 10 genes.
The model assigns no subsystems; reactions are grouped by the KEGG pathway of their KEGG reaction, so a group may be only a fragment of its pathway. Arrows are two-way because the pipeline did not curate directions.

- H(+) + NADH(2-) + 3-oxoadipyl-CoA(5-) <-> 3-hydroxyadipyl-CoA + NAD(+) in the intracellular. (S)-3-hydroxyacyl-CoA:NAD+ oxidoreductase (EC 1.1.1.157, 1.1.1.35), encoded by ABTW07_1514 or ABTW07_1558 or ABTW07_0352 or ABTW07_3321. KEGG R06941.
- H2O + 2,3-didehydroadipoyl-CoA <-> 3-hydroxyadipyl-CoA in the intracellular. (3S)-3-hydroxyacyl-CoA hydro-lyase (EC 4.2.1.17), encoded by ABTW07_0133 or ABTW07_1512 or ABTW07_0352 or ABTW07_3321. KEGG R06942.
- FAD + cis-3,4-dehydroadipyl-CoA <-> FADH2 + 2,3-didehydroadipoyl-CoA in the intracellular. R06943 (EC 1.3.99.-), encoded by ABTW07_1550 or ABTW07_1561. KEGG R06943.
- H2O + NADP(+) + 6-oxohexanoate <-> 2 H(+) + adipate(2-) + NADPH in the intracellular. 6-oxohexanoate:NADP oxidoreductase (EC 1.2.1.4, 1.2.1.63), encoded by ABTW07_1503 or ABTW07_2096. KEGG R05099.

Genes: ABTW07_0133, ABTW07_1512, ABTW07_0352, ABTW07_3321, ABTW07_1514, ABTW07_1558, ABTW07_1550, ABTW07_1561, ABTW07_1503, ABTW07_2096

Subsystem: Caprolactam degradation